modelKMX_galactosidase (edkerk/pcSecYeastSpecies): Reactions with no subsystem (part 47 of 113)
Organism: an organism or community that the file does not name
17129 reactions and 738 genes.

- 31.2 GDP-alpha-D-mannose[Golgi] + KLMA 60296 M8 GNG G2[Golgi] -> 31.2 GDP[Golgi] + KLMA 60296 M8 GNG G3[Golgi] in the Golgi. KLMA 60296 M8 GLNG Golgi N linked glycosylation III sec MPoLII complex, no gene assigned.
- 4 GDP-alpha-D-mannose[Golgi] + KLMA 60296 M8 GNG G3[Golgi] -> 4 GDP[Golgi] + KLMA 60296 M8 GNG G4[Golgi] in the Golgi. KLMA 60296 M8 GLNG Golgi N linked glycosylation II sec Mnn1p Mnn2p Mnn5p complex, no gene assigned.
- KLMA 60296 M8 GNG G4[Golgi] -> KLMA 60296 M8 GNG G4 mature[Golgi] in the Golgi. KLMA_60296_M8_GNG_G4 Mature, no gene assigned.
- KLMA_60372_misf -> KLMA_60372_misf_G1 in the endoplasmic reticulum. KLMA_60372_ERAD2B, no gene assigned.
- KLMA_60372_misf_G1 -> KLMA_60372_misf_G2 in the endoplasmic reticulum. KLMA_60372_ER no real function3, no gene assigned.
- KLMA_60372_misf_G2 -> KLMA_60372_misf_G3 in the endoplasmic reticulum. KLMA_60372_ER no real function4, no gene assigned.
- KLMA_60372_misf_G3 -> KLMA_60372_misf_G4 in the endoplasmic reticulum. KLMA 60372 GPImisfoldII, no gene assigned.
- KLMA_60372_misf_G4 -> KLMA_60372_misf_G5 in the endoplasmic reticulum. KLMA_60372_Survaliancecplx formation of misfoled protein_Yos9p_Hrd3p_Hrd1p_Usa1p_Der1p, no gene assigned.
- KLMA 60372 misf G6 -> KLMA 60372 misfolding in the cytoplasm. KLMA 60372 ERAD sec Dsk2p Rad23p Uba1p complex, no gene assigned.
- KLMA 60372 misfolding -> KLMA 60372 subunit in the cytoplasm. KLMA_60372_degradation_misfolding_c, no gene assigned.
- 1172 ATP + 1172 H2O + KLMA 60372 subunit -> 1172 H+ + 1172 ADP + 1172 phosphate + 18 L-glycine + 73 L-serine + 78 L-glutamate + 31 L-glutamine + 74 L-aspartate + 34 L-alanine + 57 L-asparagine + 23 L-arginine + 44 L-threonine + 14 L-cysteine + 4 L-tryptophan + 17 L-methionine + 112 L-leucine + 48 L-valine + 74 L-isoleucine + 90 L-lysine + 33 L-proline + 14 L-histidine + 36 L-phenylalanine + 29 L-tyrosine in the cytoplasm. r_KLMA_60372_subunit_degradation, no gene assigned.
- KLMA_60372_misf -> KLMA_60372_misf2 in the endoplasmic reticulum. KLMA_60372_cycle_accumulation, no gene assigned.
- KLMA_60372[Golgi] -> KLMA 60372 mature[Golgi] in the Golgi. KLMA_60372 Mature, no gene assigned.
- KLMA 60372 mature[Golgi] -> KLMA 60372 folding[Golgi] in the Golgi. KLMA 60372 mature transportFromGolgiToOthercompartment, no gene assigned.
- KLMA 30071 folding [cytoplasm] + KLMA_80235_folding [cell envelope] + KLMA 60505 folding[Golgi] [Golgi] + KLMA 30340 folding [cytoplasm] + KLMA 20264 folding [cytoplasm] + KLMA 30180 folding [cytoplasm] + KLMA 10480 folding [cytoplasm] + KLMA 30206 folding [cytoplasm] + KLMA 60342 folding [cytoplasm] + KLMA 60372 folding[Golgi] [Golgi] -> sec Apl6p Aps3p Apm3p Apl5p Vam3p Clc1p Chc1p Arf1p Swa2p Vps1p complex [cytoplasm]. sec_Apl6p_Aps3p_Apm3p_Apl5p_Vam3p_Clc1p_Chc1p_Arf1p_Swa2p_Vps1p_complex_formation, no gene assigned.
- KLMA_60380_misf -> KLMA_60380_misf_G1 in the endoplasmic reticulum. KLMA_60380_ERAD2B, no gene assigned.
- KLMA_60380_misf_G1 -> KLMA_60380_misf_G2 in the endoplasmic reticulum. KLMA_60380_ER no real function3, no gene assigned.
- KLMA_60380_misf_G2 -> KLMA_60380_misf_G3 in the endoplasmic reticulum. KLMA_60380_ER no real function4, no gene assigned.
- KLMA_60380_misf_G3 -> KLMA_60380_misf_G4 in the endoplasmic reticulum. KLMA 60380 GPImisfoldII, no gene assigned.
- KLMA_60380_misf_G4 -> KLMA_60380_misf_G5 in the endoplasmic reticulum. KLMA_60380_Survaliancecplx formation of misfoled protein_Yos9p_Hrd3p_Hrd1p_Usa1p_Der1p, no gene assigned.
- KLMA 60380 misf G6 -> KLMA 60380 misfolding in the cytoplasm. KLMA 60380 ERAD sec Dsk2p Rad23p Uba1p complex, no gene assigned.
- KLMA 60380 misfolding -> KLMA 60380 subunit in the cytoplasm. KLMA_60380_degradation_misfolding_c, no gene assigned.
- 247 ATP + 247 H2O + KLMA 60380 subunit -> 247 H+ + 247 ADP + 247 phosphate + 12 L-glycine + 19 L-serine + 9 L-glutamate + 7 L-glutamine + 9 L-aspartate + 10 L-alanine + 16 L-asparagine + 6 L-arginine + 9 L-threonine + L-cysteine + L-tryptophan + 9 L-methionine + 16 L-leucine + 13 L-valine + 15 L-isoleucine + 9 L-lysine + 7 L-proline + 3 L-histidine + 12 L-phenylalanine + 8 L-tyrosine in the cytoplasm. r_KLMA_60380_subunit_degradation, no gene assigned.
- KLMA_60380_misf -> KLMA_60380_misf2 in the endoplasmic reticulum. KLMA_60380_cycle_accumulation, no gene assigned.
- KLMA_60380[Golgi] -> KLMA 60380 mature[Golgi] in the Golgi. KLMA_60380 Mature, no gene assigned.
- KLMA_60380_mature -> KLMA_60380_folding in the endoplasmic reticulum. KLMA_60380_mature_GLER3_final demand, no gene assigned.
- KLMA_60505_misf -> KLMA_60505_misf_G1 in the endoplasmic reticulum. KLMA_60505_ERAD2B, no gene assigned.
- KLMA_60505_misf_G1 -> KLMA_60505_misf_G2 in the endoplasmic reticulum. KLMA_60505_ER no real function3, no gene assigned.
- KLMA_60505_misf_G2 -> KLMA_60505_misf_G3 in the endoplasmic reticulum. KLMA_60505_ER no real function4, no gene assigned.
- KLMA_60505_misf_G3 -> KLMA_60505_misf_G4 in the endoplasmic reticulum. KLMA 60505 GPImisfoldII, no gene assigned.
- KLMA_60505_misf_G4 -> KLMA_60505_misf_G5 in the endoplasmic reticulum. KLMA_60505_Survaliancecplx formation of misfoled protein_Yos9p_Hrd3p_Hrd1p_Usa1p_Der1p, no gene assigned.
- KLMA 60505 misf G6 -> KLMA 60505 misfolding in the cytoplasm. KLMA 60505 ERAD sec Dsk2p Rad23p Uba1p complex, no gene assigned.
- KLMA 60505 misfolding -> KLMA 60505 subunit in the cytoplasm. KLMA_60505_degradation_misfolding_c, no gene assigned.
- 235 ATP + 235 H2O + KLMA 60505 subunit -> 235 H+ + 235 ADP + 235 phosphate + 14 L-glycine + 9 L-serine + 15 L-glutamate + 6 L-glutamine + 7 L-aspartate + 11 L-alanine + 9 L-asparagine + 11 L-arginine + 13 L-threonine + L-cysteine + 4 L-tryptophan + 6 L-methionine + 19 L-leucine + 14 L-valine + 12 L-isoleucine + 10 L-lysine + 5 L-proline + 3 L-histidine + 8 L-phenylalanine + 5 L-tyrosine in the cytoplasm. r_KLMA_60505_subunit_degradation, no gene assigned.
- KLMA_60505_misf -> KLMA_60505_misf2 in the endoplasmic reticulum. KLMA_60505_cycle_accumulation, no gene assigned.
- KLMA_60505[Golgi] -> KLMA 60505 mature[Golgi] in the Golgi. KLMA_60505 Mature, no gene assigned.
- KLMA 60505 mature[Golgi] -> KLMA 60505 folding[Golgi] in the Golgi. KLMA 60505 mature transportFromGolgiToOthercompartment, no gene assigned.
- KLMA 60505 folding[Golgi] [Golgi] + KLMA 10729 folding [cytoplasm] + KLMA_10441_folding [cell envelope] + KLMA_70091_folding [endoplasmic reticulum membrane] + KLMA 60523 folding [cytoplasm] + 2 KLMA 30484 folding [cytoplasm] + KLMA 30519 folding [cytoplasm] + KLMA 40560 folding [cytoplasm] + KLMA 70400 folding [cytoplasm] + KLMA 60410 folding [cytoplasm] + KLMA 40330 folding [cytoplasm] -> sec_Arf1p_Gea1p_Gea2p_Rer1p_Erd2p_Cop1p_Sec26p_Sec27p_Sec21p_Ret2p_Sec28p_Ret3p_complex[Golgi membrane] [Golgi membrane]. sec_Arf1p_Gea1p_Gea2p_Rer1p_Erd2p_Cop1p_Sec26p_Sec27p_Sec21p_Ret2p_Sec28p_Ret3p_complex_formation, no gene assigned.
- KLMA_70031_misf -> KLMA_70031_misf_G1 in the endoplasmic reticulum. KLMA_70031_ERAD2B, no gene assigned.
- KLMA_70031_misf_G1 -> KLMA_70031_misf_G2 in the endoplasmic reticulum. KLMA_70031_ER no real function3, no gene assigned.
- KLMA_70031_misf_G2 -> KLMA_70031_misf_G3 in the endoplasmic reticulum. KLMA_70031_ER no real function4, no gene assigned.
- KLMA_70031_misf_G3 -> KLMA_70031_misf_G4 in the endoplasmic reticulum. KLMA 70031 GPImisfoldII, no gene assigned.
- KLMA_70031_misf_G4 -> KLMA_70031_misf_G5 in the endoplasmic reticulum. KLMA_70031_Survaliancecplx formation of misfoled protein_Yos9p_Hrd3p_Hrd1p_Usa1p_Der1p, no gene assigned.
- KLMA 70031 misf G6 -> KLMA 70031 misfolding in the cytoplasm. KLMA 70031 ERAD sec Dsk2p Rad23p Uba1p complex, no gene assigned.
- KLMA 70031 misfolding -> KLMA 70031 subunit in the cytoplasm. KLMA_70031_degradation_misfolding_c, no gene assigned.
- 299 ATP + 299 H2O + KLMA 70031 subunit -> 299 H+ + 299 ADP + 299 phosphate + 10 L-glycine + 18 L-serine + 18 L-glutamate + 18 L-glutamine + 15 L-aspartate + 11 L-alanine + 11 L-asparagine + 11 L-arginine + 17 L-threonine + L-tryptophan + 7 L-methionine + 28 L-leucine + 7 L-valine + 20 L-isoleucine + 20 L-lysine + 2 L-proline + 3 L-histidine + 7 L-phenylalanine + 7 L-tyrosine in the cytoplasm. r_KLMA_70031_subunit_degradation, no gene assigned.
- KLMA_70031_misf -> KLMA_70031_misf2 in the endoplasmic reticulum. KLMA_70031_cycle_accumulation, no gene assigned.
- KLMA_70031[Golgi] -> KLMA 70031 mature[Golgi] in the Golgi. KLMA_70031 Mature, no gene assigned.
- KLMA_70049_M9_misf -> KLMA_70049_M9_misf_G1 in the endoplasmic reticulum. KLMA 70049 M9 ERAD2B, no gene assigned.
- KLMA_70049_M9_misf_G3 -> KLMA_70049_M9_misf_G4 in the endoplasmic reticulum. KLMA 70049 M9 GPImisfoldII, no gene assigned.
- KLMA_70049_M9_misf_G4 -> KLMA_70049_M9_misf_G5 in the endoplasmic reticulum. KLMA 70049 M9 sec Cue1p Ubc6p Ubc7p Hrd1p Hrd3p Der1p complex, no gene assigned.
- KLMA_70049_M9_misf_G4 -> KLMA_70049_M9_misf_G5 in the endoplasmic reticulum. KLMA 70049 M9 ERADM2 sec Cue1p Ubc6p Ubc7p Doa10p complex, no gene assigned.
- KLMA 70049 misfolding -> KLMA 70049 subunit in the cytoplasm. KLMA_70049_degradation_misfolding_c, no gene assigned.
- 221 ATP + 221 H2O + KLMA 70049 subunit -> 221 H+ + 221 ADP + 221 phosphate + 5 L-glycine + 15 L-serine + 10 L-glutamate + 6 L-glutamine + 10 L-aspartate + 15 L-alanine + 11 L-asparagine + 6 L-arginine + 12 L-threonine + 7 L-tryptophan + L-methionine + 14 L-leucine + 9 L-valine + 15 L-isoleucine + 17 L-lysine + 6 L-proline + 8 L-phenylalanine + 4 L-tyrosine in the cytoplasm. r_KLMA_70049_subunit_degradation, no gene assigned.
- KLMA_70049_M9_misf -> KLMA_70049_M9_misf2 in the endoplasmic reticulum. KLMA 70049 M9 cycle accumulation, no gene assigned.
- GDP-alpha-D-mannose[Golgi] + KLMA 70049 M8[Golgi] -> GDP[Golgi] + KLMA 70049 M8 GNG G1[Golgi] in the Golgi. KLMA 70049 M8 GLNG Golgi N linked glycosylation I sec Och1p complex, no gene assigned.
- GDP-alpha-D-mannose[Golgi] + KLMA 70049 M8 GNG G1[Golgi] -> GDP[Golgi] + KLMA 70049 M8 GNG G2[Golgi] in the Golgi. KLMA 70049 M8 GLNG Golgi N linked glycosylation II sec MPOLI complex, no gene assigned.
- 7.8 GDP-alpha-D-mannose[Golgi] + KLMA 70049 M8 GNG G2[Golgi] -> 7.8 GDP[Golgi] + KLMA 70049 M8 GNG G3[Golgi] in the Golgi. KLMA 70049 M8 GLNG Golgi N linked glycosylation III sec MPoLII complex, no gene assigned.
- GDP-alpha-D-mannose[Golgi] + KLMA 70049 M8 GNG G3[Golgi] -> GDP[Golgi] + KLMA 70049 M8 GNG G4[Golgi] in the Golgi. KLMA 70049 M8 GLNG Golgi N linked glycosylation II sec Mnn1p Mnn2p Mnn5p complex, no gene assigned.
- KLMA 70049 M8 GNG G4[Golgi] -> KLMA 70049 M8 GNG G4 mature[Golgi] in the Golgi. KLMA_70049_M8_GNG_G4 Mature, no gene assigned.
- KLMA 70054 peptide -> KLMA 70054 folding in the vacuole. KLMA_70054 folding into v, no gene assigned.
- KLMA 70054 folding -> KLMA 70054 misfolding in the vacuole. KLMA_70054 Misfolding, no gene assigned.
- KLMA 70054 misfolding -> KLMA 70054 subunit in the vacuole. KLMA_70054 Misfolding, no gene assigned.
- KLMA_70091_misf -> KLMA_70091_misf_G1 in the endoplasmic reticulum. KLMA_70091_ERAD2B, no gene assigned.
- KLMA_70091_misf_G1 -> KLMA_70091_misf_G2 in the endoplasmic reticulum. KLMA_70091_ER no real function3, no gene assigned.
- KLMA_70091_misf_G2 -> KLMA_70091_misf_G3 in the endoplasmic reticulum. KLMA_70091_ER no real function4, no gene assigned.
- KLMA_70091_misf_G3 -> KLMA_70091_misf_G4 in the endoplasmic reticulum. KLMA 70091 GPImisfoldII, no gene assigned.
- KLMA_70091_misf_G4 -> KLMA_70091_misf_G5 in the endoplasmic reticulum. KLMA 70091 sec Cue1p Ubc6p Ubc7p Hrd1p Hrd3p Der1p complex, no gene assigned.
- KLMA_70091_misf_G4 -> KLMA_70091_misf_G5 in the endoplasmic reticulum. KLMA_70091_ERADM2_sec_Cue1p_Ubc6p_Ubc7p_Doa10p_complex, no gene assigned.
- KLMA 70091 misf G6 -> KLMA 70091 misfolding in the cytoplasm. KLMA 70091 ERAD sec Dsk2p Rad23p Uba1p complex, no gene assigned.
- KLMA 70091 misfolding -> KLMA 70091 subunit in the cytoplasm. KLMA_70091_degradation_misfolding_c, no gene assigned.
- 257 ATP + 257 H2O + KLMA 70091 subunit -> 257 H+ + 257 ADP + 257 phosphate + 8 L-glycine + 14 L-serine + 3 L-glutamate + 11 L-glutamine + 6 L-aspartate + 7 L-alanine + 7 L-asparagine + 7 L-arginine + 13 L-threonine + 2 L-cysteine + 5 L-tryptophan + 6 L-methionine + 23 L-leucine + 12 L-valine + 20 L-isoleucine + 13 L-lysine + 6 L-proline + L-histidine + 18 L-phenylalanine + 17 L-tyrosine in the cytoplasm. r_KLMA_70091_subunit_degradation, no gene assigned.
- KLMA_70091_misf -> KLMA_70091_misf2 in the endoplasmic reticulum. KLMA_70091_cycle_accumulation, no gene assigned.
- KLMA_70091[Golgi] -> KLMA 70091 mature[Golgi] in the Golgi. KLMA_70091 Mature, no gene assigned.
- KLMA_70106_misf -> KLMA_70106_misf_G1 in the endoplasmic reticulum. KLMA_70106_ERAD2B, no gene assigned.
- KLMA_70106_misf_G1 -> KLMA_70106_misf_G2 in the endoplasmic reticulum. KLMA_70106_ER no real function3, no gene assigned.
- KLMA_70106_misf_G2 -> KLMA_70106_misf_G3 in the endoplasmic reticulum. KLMA_70106_ER no real function4, no gene assigned.
- KLMA_70106_misf_G3 -> KLMA_70106_misf_G4 in the endoplasmic reticulum. KLMA 70106 GPImisfoldII, no gene assigned.
- KLMA_70106_misf_G4 -> KLMA_70106_misf_G5 in the endoplasmic reticulum. KLMA_70106_Survaliancecplx formation of misfoled protein_Yos9p_Hrd3p_Hrd1p_Usa1p_Der1p, no gene assigned.
- KLMA 70106 misf G6 -> KLMA 70106 misfolding in the cytoplasm. KLMA 70106 ERAD sec Dsk2p Rad23p Uba1p complex, no gene assigned.
- KLMA 70106 misfolding -> KLMA 70106 subunit in the cytoplasm. KLMA_70106_degradation_misfolding_c, no gene assigned.
- 379 ATP + 379 H2O + KLMA 70106 subunit -> 379 H+ + 379 ADP + 379 phosphate + 14 L-glycine + 28 L-serine + 28 L-glutamate + 14 L-glutamine + 20 L-aspartate + 31 L-alanine + 13 L-asparagine + 10 L-arginine + 8 L-threonine + 4 L-cysteine + 3 L-tryptophan + 2 L-methionine + 35 L-leucine + 12 L-valine + 12 L-isoleucine + 27 L-lysine + 4 L-proline + L-histidine + 12 L-phenylalanine + 15 L-tyrosine in the cytoplasm. r_KLMA_70106_subunit_degradation, no gene assigned.
- KLMA_70106_misf -> KLMA_70106_misf2 in the endoplasmic reticulum. KLMA_70106_cycle_accumulation, no gene assigned.
- KLMA_70106[Golgi] -> KLMA 70106 mature[Golgi] in the Golgi. KLMA_70106 Mature, no gene assigned.
- 2 PDI-ox + KLMA_70117_Kar2ATPcplx -> 2 PDI + KLMA_70117_DSB in the endoplasmic reticulum. KLMA_70117_DSB_PDI_II_PDI1_ERV2_Ero1p_complex Formation of folding complex with Kar2ATP and disulfide bond formation, no gene assigned.
- KLMA_70117_DSB_misf_G1 -> KLMA_70117_DSB_misf_G2 in the endoplasmic reticulum. KLMA_70117_DSB_ER no real function3, no gene assigned.
- KLMA_70117_DSB_misf_G2 -> KLMA_70117_DSB_misf_G3 in the endoplasmic reticulum. KLMA_70117_DSB_ER no real function4, no gene assigned.
- KLMA_70117_DSB_misf_G3 -> KLMA_70117_DSB_misf_G4 in the endoplasmic reticulum. KLMA 70117 DSB GPImisfoldII, no gene assigned.
- KLMA_70117_DSB_misf_G4 -> KLMA_70117_DSB_misf_G5 in the endoplasmic reticulum. KLMA 70117 DSB sec Cue1p Ubc6p Ubc7p Hrd1p Hrd3p Der1p complex, no gene assigned.
- KLMA_70117_DSB_misf_G4 -> KLMA_70117_DSB_misf_G5 in the endoplasmic reticulum. KLMA 70117 DSB ERADM2 sec Cue1p Ubc6p Ubc7p Doa10p complex, no gene assigned.
- KLMA 70117 DSB misf G6 -> KLMA 70117 misfolding in the cytoplasm. KLMA 70117 DSB ERAD sec Dsk2p Rad23p Uba1p complex, no gene assigned.
- KLMA 70117 misfolding -> KLMA 70117 subunit in the cytoplasm. KLMA_70117_degradation_misfolding_c, no gene assigned.
- 232 ATP + 232 H2O + KLMA 70117 subunit -> 232 H+ + 232 ADP + 232 phosphate + 11 L-glycine + 10 L-serine + 13 L-glutamate + 5 L-glutamine + 11 L-aspartate + 11 L-alanine + 9 L-asparagine + 5 L-arginine + 10 L-threonine + 6 L-cysteine + 3 L-tryptophan + 7 L-methionine + 17 L-leucine + 7 L-valine + 7 L-isoleucine + 15 L-lysine + 11 L-proline + 5 L-histidine + 9 L-phenylalanine + 8 L-tyrosine in the cytoplasm. r_KLMA_70117_subunit_degradation, no gene assigned.
- KLMA 70117 DSB[Golgi] -> KLMA 70117 DSB mature[Golgi] in the Golgi. KLMA_70117_DSB Mature, no gene assigned.
- KLMA_70117_mature -> KLMA_70117_folding in the endoplasmic reticulum. KLMA_70117_DSB_mature_GLER3_final demand, no gene assigned.
- KLMA 40556 folding [cytoplasm] + KLMA 30428 folding [cytoplasm] + KLMA 80155 folding [cytoplasm] + KLMA_30141_folding [cell envelope] + KLMA_10448_folding [cell envelope] + KLMA_50417_folding [cell envelope] + KLMA_70117_folding [endoplasmic reticulum] + KLMA_50394_folding [cell envelope] + KLMA_70031_folding[Golgi membrane] [Golgi membrane] -> sec_Sec12p_Sar1p_Sec23p_Sec24p_Emp24p_Erp1p_Erp2p_Erv25p_Bos1p_Bet1p_complex [endoplasmic reticulum membrane]. sec_Sec12p_Sar1p_Sec23p_Sec24p_Emp24p_Erp1p_Erp2p_Erv25p_Bos1p_Bet1p_complex_formation, no gene assigned.
- KLMA_70241_OG_M1_misf -> KLMA_70241_OG_M1_misf_G1 in the endoplasmic reticulum. KLMA 70241 OG M1 ERAD2B, no gene assigned.
- KLMA_70241_OG_M1_misf_G1 -> KLMA_70241_OG_M1_misf_G2 in the endoplasmic reticulum. KLMA_70241_OG_M1_ER no real function3, no gene assigned.
- KLMA_70241_OG_M1_misf_G2 -> KLMA_70241_OG_M1_misf_G3 in the endoplasmic reticulum. KLMA_70241_OG_M1_ER no real function4, no gene assigned.
- KLMA_70241_OG_M1_misf_G3 -> KLMA_70241_OG_M1_misf_G4 in the endoplasmic reticulum. KLMA 70241 OG M1 GPImisfoldII, no gene assigned.
- KLMA_70241_OG_M1_misf_G4 -> KLMA_70241_OG_M1_misf_G5 in the endoplasmic reticulum. KLMA_70241_OG_M1_Survaliancecplx formation of misfoled protein_Yos9p_Hrd3p_Hrd1p_Usa1p_Der1p, no gene assigned.
- KLMA 70241 misfolding -> KLMA 70241 subunit in the cytoplasm. KLMA_70241_degradation_misfolding_c, no gene assigned.
- 694 ATP + 694 H2O + KLMA 70241 subunit -> 694 H+ + 694 ADP + 694 phosphate + 46 L-glycine + 25 L-serine + 42 L-glutamate + 15 L-glutamine + 37 L-aspartate + 31 L-alanine + 20 L-asparagine + 19 L-arginine + 35 L-threonine + 3 L-cysteine + 12 L-tryptophan + 14 L-methionine + 47 L-leucine + 17 L-valine + 33 L-isoleucine + 37 L-lysine + 33 L-proline + 13 L-histidine + 28 L-phenylalanine + 28 L-tyrosine in the cytoplasm. r_KLMA_70241_subunit_degradation, no gene assigned.
- KLMA_70241_OG_M1_misf -> KLMA_70241_OG_M1_misf2 in the endoplasmic reticulum. KLMA 70241 OG M1 cycle accumulation, no gene assigned.
- 3 GDP-alpha-D-mannose[Golgi] + KLMA 70241 OG M1[Golgi] -> 3 GDP[Golgi] + KLMA 70241 OG M1 GOG G1[Golgi] in the Golgi. KLMA 70241 OG M1 GLOG Golgi O linked manosylation I sec Kre2p ktr1p ktr3p complex, no gene assigned.
- 2 GDP-alpha-D-mannose[Golgi] + KLMA 70241 OG M1 GOG G1[Golgi] -> 2 GDP[Golgi] + KLMA 70241 OG M1 GOG G2[Golgi] in the Golgi. KLMA 70241 OG M1 GLOG Golgi O linked manosylation II sec Mnn1p complex, no gene assigned.
- KLMA 70241 OG M1 GOG G2[Golgi] -> KLMA 70241 OG M1 GOG G2 mature[Golgi] in the Golgi. KLMA_70241_OG_M1_GOG_G2 Mature, no gene assigned.
- KLMA 70241 OG M1 GOG G2 mature[Golgi] -> KLMA 70241 folding[Golgi] in the Golgi. KLMA 70241 OG M1 GOG G2 mature transportFromGolgiToOthercompartment, no gene assigned.
- KLMA_70250_misf -> KLMA_70250_misf_G1 in the endoplasmic reticulum. KLMA_70250_ERAD2B, no gene assigned.
- KLMA_70250_misf_G1 -> KLMA_70250_misf_G2 in the endoplasmic reticulum. KLMA_70250_ER no real function3, no gene assigned.
- KLMA_70250_misf_G2 -> KLMA_70250_misf_G3 in the endoplasmic reticulum. KLMA_70250_ER no real function4, no gene assigned.
- KLMA_70250_misf_G3 -> KLMA_70250_misf_G4 in the endoplasmic reticulum. KLMA 70250 GPImisfoldII, no gene assigned.
- KLMA_70250_misf_G4 -> KLMA_70250_misf_G5 in the endoplasmic reticulum. KLMA_70250_Survaliancecplx formation of misfoled protein_Yos9p_Hrd3p_Hrd1p_Usa1p_Der1p, no gene assigned.
- KLMA 70250 misf G6 -> KLMA 70250 misfolding in the cytoplasm. KLMA 70250 ERAD sec Dsk2p Rad23p Uba1p complex, no gene assigned.
- KLMA 70250 misfolding -> KLMA 70250 subunit in the cytoplasm. KLMA_70250_degradation_misfolding_c, no gene assigned.
- 391 ATP + 391 H2O + KLMA 70250 subunit -> 391 H+ + 391 ADP + 391 phosphate + 18 L-glycine + 25 L-serine + 18 L-glutamate + 11 L-glutamine + 18 L-aspartate + 29 L-alanine + 15 L-asparagine + 9 L-arginine + 21 L-threonine + 5 L-cysteine + 15 L-tryptophan + 2 L-methionine + 25 L-leucine + 23 L-valine + 17 L-isoleucine + 15 L-lysine + 10 L-proline + 14 L-histidine + 6 L-phenylalanine + 6 L-tyrosine in the cytoplasm. r_KLMA_70250_subunit_degradation, no gene assigned.
- KLMA_70250_misf -> KLMA_70250_misf2 in the endoplasmic reticulum. KLMA_70250_cycle_accumulation, no gene assigned.
- KLMA_70250[Golgi] -> KLMA 70250 mature[Golgi] in the Golgi. KLMA_70250 Mature, no gene assigned.
- KLMA_70279_misf -> KLMA_70279_misf_G1 in the endoplasmic reticulum. KLMA_70279_ERAD2B, no gene assigned.
- KLMA_70279_misf_G1 -> KLMA_70279_misf_G2 in the endoplasmic reticulum. KLMA_70279_ER no real function3, no gene assigned.
- KLMA_70279_misf_G2 -> KLMA_70279_misf_G3 in the endoplasmic reticulum. KLMA_70279_ER no real function4, no gene assigned.
- KLMA_70279_misf_G3 -> KLMA_70279_misf_G4 in the endoplasmic reticulum. KLMA 70279 GPImisfoldII, no gene assigned.
- KLMA_70279_misf_G4 -> KLMA_70279_misf_G5 in the endoplasmic reticulum. KLMA_70279_Survaliancecplx formation of misfoled protein_Yos9p_Hrd3p_Hrd1p_Usa1p_Der1p, no gene assigned.
- KLMA 70279 misf G6 -> KLMA 70279 misfolding in the cytoplasm. KLMA 70279 ERAD sec Dsk2p Rad23p Uba1p complex, no gene assigned.
- KLMA 70279 misfolding -> KLMA 70279 subunit in the cytoplasm. KLMA_70279_degradation_misfolding_c, no gene assigned.
- 561 ATP + 561 H2O + KLMA 70279 subunit -> 561 H+ + 561 ADP + 561 phosphate + 30 L-glycine + 26 L-serine + 40 L-glutamate + 16 L-glutamine + 29 L-aspartate + 35 L-alanine + 17 L-asparagine + 19 L-arginine + 34 L-threonine + 2 L-cysteine + 4 L-tryptophan + 11 L-methionine + 41 L-leucine + 18 L-valine + 23 L-isoleucine + 40 L-lysine + 19 L-proline + 3 L-histidine + 14 L-phenylalanine + 12 L-tyrosine in the cytoplasm. r_KLMA_70279_subunit_degradation, no gene assigned.
- KLMA_70279_misf -> KLMA_70279_misf2 in the endoplasmic reticulum. KLMA_70279_cycle_accumulation, no gene assigned.
- KLMA_70279[Golgi] -> KLMA 70279 mature[Golgi] in the Golgi. KLMA_70279 Mature, no gene assigned.
- 3 PDI-ox + KLMA_70367_Kar2ATPcplx -> 3 PDI + KLMA_70367_DSB in the endoplasmic reticulum. KLMA_70367_DSB_PDI_II_PDI1_ERV2_Ero1p_complex Formation of folding complex with Kar2ATP and disulfide bond formation, no gene assigned.
- KLMA_70367_DSB_OG_M1_M9_misf_G3 -> KLMA_70367_DSB_OG_M1_M9_misf_G4 in the endoplasmic reticulum. KLMA 70367 DSB OG M1 M9 GPImisfoldII, no gene assigned.
- KLMA_70367_DSB_OG_M1_M9_misf_G4 -> KLMA_70367_DSB_OG_M1_M9_misf_G5 in the endoplasmic reticulum. KLMA_70367_DSB_OG_M1_M9_Survaliancecplx formation of misfoled protein_Yos9p_Hrd3p_Hrd1p_Usa1p_Der1p, no gene assigned.
- KLMA 70367 misfolding -> KLMA 70367 subunit in the cytoplasm. KLMA_70367_degradation_misfolding_c, no gene assigned.
- 535 ATP + 535 H2O + KLMA 70367 subunit -> 535 H+ + 535 ADP + 535 phosphate + 17 L-glycine + 29 L-serine + 37 L-glutamate + 14 L-glutamine + 31 L-aspartate + 18 L-alanine + 19 L-asparagine + 18 L-arginine + 19 L-threonine + 9 L-cysteine + 2 L-tryptophan + 12 L-methionine + 34 L-leucine + 26 L-valine + 34 L-isoleucine + 21 L-lysine + 22 L-proline + 7 L-histidine + 25 L-phenylalanine + 19 L-tyrosine in the cytoplasm. r_KLMA_70367_subunit_degradation, no gene assigned.
- 4 GDP-alpha-D-mannose[Golgi] + KLMA 70367 DSB OG M1 M8[Golgi] -> 4 GDP[Golgi] + KLMA 70367 DSB OG M1 M8 GNG G1[Golgi] in the Golgi. KLMA 70367 DSB OG M1 M8 GLNG Golgi N linked glycosylation I sec Och1p complex, no gene assigned.
- 4 GDP-alpha-D-mannose[Golgi] + KLMA 70367 DSB OG M1 M8 GNG G1[Golgi] -> 4 GDP[Golgi] + KLMA 70367 DSB OG M1 M8 GNG G2[Golgi] in the Golgi. KLMA 70367 DSB OG M1 M8 GLNG Golgi N linked glycosylation II sec MPOLI complex, no gene assigned.
- 31.2 GDP-alpha-D-mannose[Golgi] + KLMA 70367 DSB OG M1 M8 GNG G2[Golgi] -> 31.2 GDP[Golgi] + KLMA 70367 DSB OG M1 M8 GNG G3[Golgi] in the Golgi. KLMA 70367 DSB OG M1 M8 GLNG Golgi N linked glycosylation III sec MPoLII complex, no gene assigned.
- 4 GDP-alpha-D-mannose[Golgi] + KLMA 70367 DSB OG M1 M8 GNG G3[Golgi] -> 4 GDP[Golgi] + KLMA 70367 DSB OG M1 M8 GNG G4[Golgi] in the Golgi. KLMA 70367 DSB OG M1 M8 GLNG Golgi N linked glycosylation II sec Mnn1p Mnn2p Mnn5p complex, no gene assigned.
- 3 GDP-alpha-D-mannose[Golgi] + KLMA 70367 DSB OG M1 M8 GNG G4[Golgi] -> 3 GDP[Golgi] + KLMA 70367 DSB OG M1 M8 GNG G4 GOG G1[Golgi] in the Golgi. KLMA 70367 DSB OG M1 M8 GNG G4 GLOG Golgi O linked manosylation I sec Kre2p ktr1p ktr3p complex, no gene assigned.
- 2 GDP-alpha-D-mannose[Golgi] + KLMA 70367 DSB OG M1 M8 GNG G4 GOG G1[Golgi] -> 2 GDP[Golgi] + KLMA 70367 DSB OG M1 M8 GNG G4 GOG G2[Golgi] in the Golgi. KLMA 70367 DSB OG M1 M8 GNG G4 GLOG Golgi O linked manosylation II sec Mnn1p complex, no gene assigned.
- KLMA 70367 DSB OG M1 M8 GNG G4 GOG G2[Golgi] -> KLMA 70367 DSB OG M1 M8 GNG G4 GOG G2 mature[Golgi] in the Golgi. KLMA_70367_DSB_OG_M1_M8_GNG_G4_GOG_G2 Mature, no gene assigned.
- KLMA_70378_OG_M1_misf -> KLMA_70378_OG_M1_misf_G1 in the endoplasmic reticulum. KLMA 70378 OG M1 ERAD2B, no gene assigned.
- KLMA_70378_OG_M1_misf_G1 -> KLMA_70378_OG_M1_misf_G2 in the endoplasmic reticulum. KLMA_70378_OG_M1_ER no real function3, no gene assigned.
- KLMA_70378_OG_M1_misf_G2 -> KLMA_70378_OG_M1_misf_G3 in the endoplasmic reticulum. KLMA_70378_OG_M1_ER no real function4, no gene assigned.
- KLMA_70378_OG_M1_misf_G3 -> KLMA_70378_OG_M1_misf_G4 in the endoplasmic reticulum. KLMA 70378 OG M1 GPImisfoldII, no gene assigned.
- KLMA_70378_OG_M1_misf_G4 -> KLMA_70378_OG_M1_misf_G5 in the endoplasmic reticulum. KLMA_70378_OG_M1_Survaliancecplx formation of misfoled protein_Yos9p_Hrd3p_Hrd1p_Usa1p_Der1p, no gene assigned.
- KLMA 70378 misfolding -> KLMA 70378 subunit in the cytoplasm. KLMA_70378_degradation_misfolding_c, no gene assigned.
- 482 ATP + 482 H2O + KLMA 70378 subunit -> 482 H+ + 482 ADP + 482 phosphate + 23 L-glycine + 18 L-serine + 28 L-glutamate + 15 L-glutamine + 19 L-aspartate + 32 L-alanine + 16 L-asparagine + 16 L-arginine + 21 L-threonine + 2 L-cysteine + 6 L-tryptophan + 13 L-methionine + 35 L-leucine + 18 L-valine + 23 L-isoleucine + 26 L-lysine + 15 L-proline + 10 L-histidine + 17 L-phenylalanine + 19 L-tyrosine in the cytoplasm. r_KLMA_70378_subunit_degradation, no gene assigned.
- KLMA_70378_OG_M1_misf -> KLMA_70378_OG_M1_misf2 in the endoplasmic reticulum. KLMA 70378 OG M1 cycle accumulation, no gene assigned.
- 3 GDP-alpha-D-mannose[Golgi] + KLMA 70378 OG M1[Golgi] -> 3 GDP[Golgi] + KLMA 70378 OG M1 GOG G1[Golgi] in the Golgi. KLMA 70378 OG M1 GLOG Golgi O linked manosylation I sec Kre2p ktr1p ktr3p complex, no gene assigned.
- 2 GDP-alpha-D-mannose[Golgi] + KLMA 70378 OG M1 GOG G1[Golgi] -> 2 GDP[Golgi] + KLMA 70378 OG M1 GOG G2[Golgi] in the Golgi. KLMA 70378 OG M1 GLOG Golgi O linked manosylation II sec Mnn1p complex, no gene assigned.
- KLMA 70378 OG M1 GOG G2[Golgi] -> KLMA 70378 OG M1 GOG G2 mature[Golgi] in the Golgi. KLMA_70378_OG_M1_GOG_G2 Mature, no gene assigned.
- KLMA 70378 OG M1 GOG G2 mature[Golgi] -> KLMA 70378 folding[Golgi] in the Golgi. KLMA 70378 OG M1 GOG G2 mature transportFromGolgiToOthercompartment, no gene assigned.
- KLMA_80067_misf -> KLMA_80067_misf_G1 in the endoplasmic reticulum. KLMA_80067_ERAD2B, no gene assigned.
- KLMA_80067_misf_G1 -> KLMA_80067_misf_G2 in the endoplasmic reticulum. KLMA_80067_ER no real function3, no gene assigned.
- KLMA_80067_misf_G2 -> KLMA_80067_misf_G3 in the endoplasmic reticulum. KLMA_80067_ER no real function4, no gene assigned.
- KLMA_80067_misf_G3 -> KLMA_80067_misf_G4 in the endoplasmic reticulum. KLMA 80067 GPImisfoldII, no gene assigned.
- KLMA_80067_misf_G4 -> KLMA_80067_misf_G5 in the endoplasmic reticulum. KLMA 80067 sec Cue1p Ubc6p Ubc7p Hrd1p Hrd3p Der1p complex, no gene assigned.
- KLMA_80067_misf_G4 -> KLMA_80067_misf_G5 in the endoplasmic reticulum. KLMA_80067_ERADM2_sec_Cue1p_Ubc6p_Ubc7p_Doa10p_complex, no gene assigned.
- KLMA 80067 misf G6 -> KLMA 80067 misfolding in the cytoplasm. KLMA 80067 ERAD sec Dsk2p Rad23p Uba1p complex, no gene assigned.
- KLMA 80067 misfolding -> KLMA 80067 subunit in the cytoplasm. KLMA_80067_degradation_misfolding_c, no gene assigned.
- 92 ATP + 92 H2O + KLMA 80067 subunit -> 92 H+ + 92 ADP + 92 phosphate + 5 L-glycine + 6 L-serine + 2 L-glutamate + L-aspartate + 12 L-alanine + 3 L-asparagine + 2 L-arginine + 2 L-threonine + 2 L-cysteine + L-tryptophan + 2 L-methionine + 5 L-leucine + 9 L-valine + 5 L-isoleucine + 5 L-lysine + 4 L-proline + L-phenylalanine + 5 L-tyrosine in the cytoplasm. r_KLMA_80067_subunit_degradation, no gene assigned.
- KLMA_80067_misf -> KLMA_80067_misf2 in the endoplasmic reticulum. KLMA_80067_cycle_accumulation, no gene assigned.
- KLMA_80067[Golgi] -> KLMA 80067 mature[Golgi] in the Golgi. KLMA_80067 Mature, no gene assigned.
- KLMA_80182_misf -> KLMA_80182_misf_G1 in the endoplasmic reticulum. KLMA_80182_ERAD2B, no gene assigned.
- KLMA_80182_misf_G1 -> KLMA_80182_misf_G2 in the endoplasmic reticulum. KLMA_80182_ER no real function3, no gene assigned.
- KLMA_80182_misf_G2 -> KLMA_80182_misf_G3 in the endoplasmic reticulum. KLMA_80182_ER no real function4, no gene assigned.
- KLMA_80182_misf_G3 -> KLMA_80182_misf_G4 in the endoplasmic reticulum. KLMA 80182 GPImisfoldII, no gene assigned.
- KLMA_80182_misf_G4 -> KLMA_80182_misf_G5 in the endoplasmic reticulum. KLMA_80182_Survaliancecplx formation of misfoled protein_Yos9p_Hrd3p_Hrd1p_Usa1p_Der1p, no gene assigned.
- KLMA 80182 misf G6 -> KLMA 80182 misfolding in the cytoplasm. KLMA 80182 ERAD sec Dsk2p Rad23p Uba1p complex, no gene assigned.
- KLMA 80182 misfolding -> KLMA 80182 subunit in the cytoplasm. KLMA_80182_degradation_misfolding_c, no gene assigned.
- 396 ATP + 396 H2O + KLMA 80182 subunit -> 396 H+ + 396 ADP + 396 phosphate + 25 L-glycine + 20 L-serine + 7 L-glutamate + 9 L-glutamine + 8 L-aspartate + 16 L-alanine + 16 L-asparagine + 10 L-arginine + 21 L-threonine + 3 L-cysteine + 4 L-tryptophan + 8 L-methionine + 36 L-leucine + 24 L-valine + 23 L-isoleucine + 18 L-lysine + 9 L-proline + 4 L-histidine + 28 L-phenylalanine + 17 L-tyrosine in the cytoplasm. r_KLMA_80182_subunit_degradation, no gene assigned.
- KLMA_80182_misf -> KLMA_80182_misf2 in the endoplasmic reticulum. KLMA_80182_cycle_accumulation, no gene assigned.
- KLMA_80182[Golgi] -> KLMA 80182 mature[Golgi] in the Golgi. KLMA_80182 Mature, no gene assigned.
- KLMA_80362_GPI_G6_misf -> KLMA_80362_GPI_G6_misf_G1 in the endoplasmic reticulum. KLMA 80362 GPI G6 ERAD2B, no gene assigned.
- KLMA_80362_GPI_G6_misf_G1 -> KLMA_80362_GPI_G6_misf_G2 in the endoplasmic reticulum. KLMA_80362_GPI_G6_ER no real function3, no gene assigned.
- KLMA_80362_GPI_G6_misf_G2 -> KLMA_80362_GPI_G6_misf_G3 in the endoplasmic reticulum. KLMA_80362_GPI_G6_ER no real function4, no gene assigned.
- KLMA_80362_GPI_G6_misf_G4 -> KLMA_80362_GPI_G6_misf_G5 in the endoplasmic reticulum. KLMA 80362 GPI G6 sec Cue1p Ubc6p Ubc7p Hrd1p Hrd3p Der1p complex, no gene assigned.
- KLMA_80362_GPI_G6_misf_G4 -> KLMA_80362_GPI_G6_misf_G5 in the endoplasmic reticulum. KLMA 80362 GPI G6 ERADM2 sec Cue1p Ubc6p Ubc7p Doa10p complex, no gene assigned.
- KLMA 80362 GPI G6 misf G6 -> KLMA 80362 misfolding in the cytoplasm. KLMA 80362 GPI G6 ERAD sec Dsk2p Rad23p Uba1p complex, no gene assigned.
- KLMA 80362 misfolding -> KLMA 80362 subunit in the cytoplasm. KLMA_80362_degradation_misfolding_c, no gene assigned.
- 300 ATP + 300 H2O + KLMA 80362 subunit -> 300 H+ + 300 ADP + 300 phosphate + 8 L-glycine + 17 L-serine + 22 L-glutamate + 7 L-glutamine + 13 L-aspartate + 16 L-alanine + 13 L-asparagine + 9 L-arginine + 15 L-threonine + 2 L-cysteine + 3 L-tryptophan + 9 L-methionine + 19 L-leucine + 9 L-valine + 15 L-isoleucine + 18 L-lysine + 15 L-proline + 4 L-histidine + 10 L-phenylalanine + 8 L-tyrosine in the cytoplasm. r_KLMA_80362_subunit_degradation, no gene assigned.
- KLMA_80362_GPI_G6_misf -> KLMA_80362_GPI_G6_misf2 in the endoplasmic reticulum. KLMA 80362 GPI G6 cycle accumulation, no gene assigned.
- KLMA 80362 GPI G6[Golgi] -> KLMA 80362 GPI G6 mature[Golgi] in the Golgi. KLMA_80362_GPI_G6 Mature, no gene assigned.
- KLMA_80362_mature -> KLMA_80362_folding in the endoplasmic reticulum. KLMA_80362_GPI_G6_mature_GLER3_final demand, no gene assigned.
- 28 ATP + 28 H2O + KLMA 10049 sp -> 28 H+ + 28 ADP + 28 phosphate + 2 L-glycine + L-glutamine + 5 L-alanine + L-asparagine + 2 L-threonine + 2 L-methionine + 4 L-leucine + L-valine + L-isoleucine + 2 L-lysine + L-phenylalanine in the cytoplasm. r_KLMA_10049_SP_degradation, no gene assigned.
- 31 ATP + 31 H2O + KLMA 10094 sp -> 31 H+ + 31 ADP + 31 phosphate + 4 L-serine + L-glutamine + 2 L-alanine + 2 L-arginine + L-threonine + 2 L-cysteine + 2 L-tryptophan + L-methionine + 5 L-leucine + 2 L-valine + L-lysine + L-phenylalanine in the cytoplasm. r_KLMA_10094_SP_degradation, no gene assigned.
- 27 ATP + 27 H2O + KLMA 10371 sp -> 27 H+ + 27 ADP + 27 phosphate + 3 L-serine + L-alanine + 2 L-asparagine + L-threonine + 2 L-tryptophan + L-methionine + 2 L-isoleucine + 5 L-lysine + 2 L-proline + 2 L-phenylalanine in the cytoplasm. r_KLMA_10371_SP_degradation, no gene assigned.
- 27 ATP + 27 H2O + KLMA 10441 sp -> 27 H+ + 27 ADP + 27 phosphate + 3 L-glycine + 2 L-serine + 2 L-glutamate + L-glutamine + 2 L-aspartate + L-alanine + 2 L-asparagine + 2 L-arginine + L-methionine + 2 L-leucine + 2 L-valine + L-lysine in the cytoplasm. r_KLMA_10441_SP_degradation, no gene assigned.
- 28 ATP + 28 H2O + KLMA 10448 sp -> 28 H+ + 28 ADP + 28 phosphate + 3 L-glutamine + 2 L-alanine + L-asparagine + L-methionine + 6 L-leucine + 2 L-valine + L-isoleucine + L-proline + 4 L-phenylalanine + L-tyrosine in the cytoplasm. r_KLMA_10448_SP_degradation, no gene assigned.
- 24 ATP + 24 H2O + KLMA 10478 sp -> 24 H+ + 24 ADP + 24 phosphate + L-serine + 2 L-aspartate + 2 L-alanine + L-arginine + 2 L-tryptophan + L-methionine + 5 L-leucine + 3 L-valine + L-histidine + L-phenylalanine in the cytoplasm. r_KLMA_10478_SP_degradation, no gene assigned.
- 27 ATP + 27 H2O + KLMA 10548 sp -> 27 H+ + 27 ADP + 27 phosphate + L-glycine + 3 L-serine + 4 L-alanine + L-arginine + 2 L-threonine + L-cysteine + L-tryptophan + L-methionine + 4 L-valine + L-isoleucine + L-histidine + L-phenylalanine in the cytoplasm. r_KLMA_10548_SP_degradation, no gene assigned.
- 27 ATP + 27 H2O + KLMA 10618 sp -> 27 H+ + 27 ADP + 27 phosphate + 2 L-serine + 3 L-glutamate + L-glutamine + 4 L-alanine + L-asparagine + L-arginine + L-methionine + L-leucine + 2 L-valine + L-isoleucine + L-lysine + L-proline + L-phenylalanine + L-tyrosine in the cytoplasm. r_KLMA_10618_SP_degradation, no gene assigned.
- 505 ATP + 505 H2O + KLMA 10706 subunit -> 505 H+ + 505 ADP + 505 phosphate + 23 L-glycine + 27 L-serine + 43 L-glutamate + 22 L-glutamine + 23 L-aspartate + 49 L-alanine + 18 L-asparagine + 13 L-arginine + 29 L-threonine + 4 L-cysteine + 11 L-methionine + 31 L-leucine + 20 L-valine + 18 L-isoleucine + 16 L-lysine + 18 L-proline + 8 L-histidine + 11 L-phenylalanine + 6 L-tyrosine in the cytoplasm. r_KLMA_10706_subunit_degradation, no gene assigned.
- 27 ATP + 27 H2O + KLMA 10751 sp -> 27 H+ + 27 ADP + 27 phosphate + L-glycine + 2 L-aspartate + L-alanine + 2 L-threonine + 2 L-methionine + 4 L-leucine + 2 L-isoleucine + L-lysine + 3 L-proline + 3 L-tyrosine in the cytoplasm. r_KLMA_10751_SP_degradation, no gene assigned.
- 27 ATP + 27 H2O + KLMA 20068 sp -> 27 H+ + 27 ADP + 27 phosphate + 2 L-glycine + L-glutamine + L-aspartate + 2 L-alanine + 3 L-threonine + L-methionine + 3 L-leucine + 2 L-valine + 2 L-isoleucine + L-lysine + 2 L-phenylalanine + L-tyrosine in the cytoplasm. r_KLMA_20068_SP_degradation, no gene assigned.
- 31 ATP + 31 H2O + KLMA 20353 sp -> 31 H+ + 31 ADP + 31 phosphate + 2 L-serine + 2 L-alanine + 2 L-arginine + 3 L-threonine + 2 L-methionine + 5 L-leucine + 3 L-valine + 2 L-lysine + L-histidine + 2 L-phenylalanine in the cytoplasm. r_KLMA_20353_SP_degradation, no gene assigned.
- 26 ATP + 26 H2O + KLMA 20382 sp -> 26 H+ + 26 ADP + 26 phosphate + L-serine + L-glutamate + L-glutamine + 2 L-alanine + L-threonine + 2 L-cysteine + L-methionine + 5 L-leucine + 2 L-valine + L-isoleucine + L-lysine + 2 L-phenylalanine in the cytoplasm. r_KLMA_20382_SP_degradation, no gene assigned.
- 785 ATP + 785 H2O + KLMA 20419 subunit -> 785 H+ + 785 ADP + 785 phosphate + 14 L-glycine + 49 L-serine + 53 L-glutamate + 44 L-glutamine + 41 L-aspartate + 30 L-alanine + 42 L-asparagine + 31 L-arginine + 23 L-threonine + 13 L-cysteine + 2 L-tryptophan + 16 L-methionine + 52 L-leucine + 35 L-valine + 34 L-isoleucine + 33 L-lysine + 52 L-proline + 7 L-histidine + 15 L-phenylalanine + 19 L-tyrosine in the cytoplasm. r_KLMA_20419_subunit_degradation, no gene assigned.
- 27 ATP + 27 H2O + KLMA 20497 sp -> 27 H+ + 27 ADP + 27 phosphate + 3 L-serine + 2 L-glutamate + L-alanine + L-arginine + L-cysteine + 2 L-tryptophan + L-methionine + 3 L-leucine + 4 L-valine + L-isoleucine + L-histidine + L-tyrosine in the cytoplasm. r_KLMA_20497_SP_degradation, no gene assigned.
- 27 ATP + 27 H2O + KLMA 20518 sp -> 27 H+ + 27 ADP + 27 phosphate + 2 L-alanine + 2 L-arginine + 3 L-threonine + L-methionine + 6 L-leucine + L-valine + L-isoleucine + L-lysine + L-proline + 3 L-phenylalanine in the cytoplasm. r_KLMA_20518_SP_degradation, no gene assigned.
- 24 ATP + 24 H2O + KLMA 20667 sp -> 24 H+ + 24 ADP + 24 phosphate + L-serine + 2 L-glutamine + 2 L-alanine + L-threonine + L-cysteine + L-tryptophan + L-methionine + 4 L-leucine + 4 L-valine + L-isoleucine + L-phenylalanine in the cytoplasm. r_KLMA_20667_SP_degradation, no gene assigned.